filtered-Reactions.tbl (DriesClose/Validation-PaRMMoSaHN): D-sorbitol biosynthesis I
Organism: an organism or community that the file does not name
4 reactions and 1 gene.

1. D-glucose-6-phosphate aldose-ketose-isomerase (rxn00558_c0), EC 5.3.1.9
   D-glucose-6-phosphate <-> D-fructose-6-phosphate  (cytosol)
   Genes: HFBJIN_01820

2. beta-D-Glucose 6-phosphate ketol-isomerase (rxn02380_c0), EC 5.3.1.9
   beta-D-Glucose 6-phosphate <-> D-fructose-6-phosphate  (cytosol)
   Genes: HFBJIN_01820

3. alpha-D-Glucose 6-phosphate ketol-isomerase (rxn01977_c0), EC 5.3.1.9
   D-glucose-6-phosphate <-> beta-D-Glucose 6-phosphate  (cytosol)
   Genes: HFBJIN_01820

4. alpha-D-Glucose 6-phosphate ketol-isomerase (rxn15364_c0), EC 5.3.1.9
   6-O-phosphonato-alpha-D-glucopyranose <-> 6-O-phosphonato-beta-D-fructofuranose  (cytosol)
   Genes: HFBJIN_01820